Valine, leucine and isoleucine degradation - Geobacillus thermoleovorans CCB_US3_UF5
KEGG pathway gte00280
Organism: Geobacillus thermoleovorans CCB_US3_UF5 (Prokaryotes > Bacteria > Bacilli > Geobacillus)
The steps and any description are KEGG's general ones. This genome's genes are matched to them by orthology.
Only part of this genome's gene assignments is listed here.
Class: Metabolism > Amino acid metabolism

[Reactions]
* Enzyme N6-(dihydrolipoyl)lysine => Enzyme N6-(lipoyl)lysine. Enzyme N6-(dihydrolipoyl)lysine + NAD+ <=> Enzyme N6-(lipoyl)lysine + NADH + H+ (R07618, EC 1.8.1.4). Catalysed by dihydrolipoyl dehydrogenase: GTCCBUS3UF5_12380, GTCCBUS3UF5_26700.
* (S)-3-Hydroxy-3-methylglutaryl-CoA => Acetoacetate. (S)-3-Hydroxy-3-methylglutaryl-CoA <=> Acetyl-CoA + Acetoacetate (R01360, EC 4.1.3.4). Catalysed by hydroxymethylglutaryl-CoA lyase: GTCCBUS3UF5_8310.
* (R)-Methylmalonyl-CoA <=> Succinyl-CoA (R00833, EC 5.4.99.2). Catalysed by methylmalonyl-CoA mutase: GTCCBUS3UF5_26600.
* (S)-2-Methylbutanoyl-CoA => 2-Methylbut-2-enoyl-CoA. (S)-2-Methylbutanoyl-CoA + Acceptor <=> 2-Methylbut-2-enoyl-CoA + Reduced acceptor (R03172, EC 1.3.8.1). Catalysed by butyryl-CoA dehydrogenase: GTCCBUS3UF5_38110.
* 2-Methylacetoacetyl-CoA => Propanoyl-CoA + Acetyl-CoA. Propanoyl-CoA + Acetyl-CoA <=> CoA + 2-Methylacetoacetyl-CoA (R00927, EC 2.3.1.16). Catalysed by acetyl-CoA acyltransferase: GTCCBUS3UF5_15200.
* Acetyl-CoA <=> Acetoacetyl-CoA. 2 Acetyl-CoA <=> CoA + Acetoacetyl-CoA (R00238, EC 2.3.1.16, 2.3.1.9). Catalysed by acetyl-CoA C-acetyltransferase: GTCCBUS3UF5_19200, GTCCBUS3UF5_38170; acetyl-CoA acyltransferase: GTCCBUS3UF5_15200.
* 2-Methylpropanoyl-CoA => 2-Methylprop-2-enoyl-CoA. 2-Methylpropanoyl-CoA + Acceptor <=> 2-Methylprop-2-enoyl-CoA + Reduced acceptor (R02661, EC 1.3.8.1). Catalysed by butyryl-CoA dehydrogenase: GTCCBUS3UF5_38110.
* (S)-Methylmalonate semialdehyde => Methylmalonate. (S)-Methylmalonate semialdehyde + NAD+ + H2O <=> Methylmalonate + NADH + H+ (R03869, EC 1.2.1.3). Catalysed by aldehyde dehydrogenase (NAD+): GTCCBUS3UF5_2070, GTCCBUS3UF5_23110.
* 2-Methyl-3-oxopropanoate => Propanoyl-CoA. 2-Methyl-3-oxopropanoate + CoA + NAD+ <=> Propanoyl-CoA + CO2 + NADH + H+ (R00922, EC 1.2.1.27). Catalysed by malonate-semialdehyde dehydrogenase (acetylating) / methylmalonate-semialdehyde dehydrogenase: GTCCBUS3UF5_16590, GTCCBUS3UF5_22510.
